One subsystem of SRR22360824_bin.10 (ParkinsonLab/Chicken_microbiome), a genome-scale metabolic model of an organism or community that the file does not name: 4 reactions and 2 genes.

1. L-Leucine:2-oxoglutarate aminotransferase, EC 2.6.1.42
   2-Oxoglutarate + L-Leucine <-> L-Glutamate + 4MOP  (cytosol)
   Genes: k141_15568_4039_5079

2. L-Valine:2-oxoglutarate aminotransferase, EC 2.6.1.42
   2-Oxoglutarate + L-Valine <-> L-Glutamate + 3-Methyl-2-oxobutanoate  (cytosol)
   Genes: k141_15568_4039_5079

3. L-Isoleucine:2-oxoglutarate aminotransferase, EC 2.6.1.42
   2-Oxoglutarate + L-Isoleucine <-> L-Glutamate + 3MOP  (cytosol)
   Genes: k141_15568_4039_5079

4. Dodecanoyl-[acyl-carrier-protein] hydrolase, EC 3.1.2.21
   H2O + Dodecanoyl-ACP -> H+ + ddca + ACP  (cytosol)
   Genes: k141_204226_36141_33862

Subsystem: anteiso-branched-chain fatty acid biosynthesis